Biosynthesis of unsaturated fatty acids in Acinetobacter baumannii (strain ATCC 17978 / NCDC KC 755)
Subsystem of Path2Models BMID000000141478, a genome-scale metabolic model of Acinetobacter baumannii (strain ATCC 17978 / NCDC KC 755). It holds 24 reactions and 25 genes.
The model assigns no subsystems; reactions are grouped by the KEGG pathway of their KEGG reaction, so a group may be only a fragment of its pathway. Arrows are two-way because the pipeline did not curate directions.

- H(+) + NADH(2-) + (2E)-Octadecenoyl-[acp] <-> Octadecanoyl-[acyl-carrier protein] + NAD(+) in the intracellular. R07765 (EC 1.3.1.93), encoded by A1S_0534. KEGG R07765.
- Oleoyl-[acyl-carrier protein] + 2 H2O + an oxidized electron acceptor <-> Octadecanoyl-[acyl-carrier protein] + AH2 + dioxygen in the intracellular. Acyl-[acyl-carrier-protein],hydrogen-donor:oxygen oxidoreductase (EC 1.14.19.2), encoded by A1S_2881. KEGG R03370.
- 2 H2O + gamma-linolenoyl-CoA(4-) + an oxidized electron acceptor <-> AH2 + dioxygen + linoleoyl-CoA(4-) in the intracellular. Linoleoyl-CoA, hydrogen-donor:oxygen oxidoreductase (EC 1.14.19.3), encoded by MetaCyc_GI0Q_40_MONOMER. KEGG R03814.
- 2 H(+) + 2 ferrocytochrome b5 + stearoyl-CoA(4-) + dioxygen <-> 2 ferricytochrome b5 + 2 H2O + oleoyl-CoA(4-) in the intracellular. steroyl-CoA,hydrogen-donor:oxygen oxidoreductase (EC 1.14.19.1), encoded by A1S_2881 or MetaCyc_GI0Q_2398_MONOMER or MetaCyc_GI0Q_2446_MONOMER or MetaCyc_GI0Q_2758_MONOMER or MetaCyc_GI0Q_2869_MONOMER. KEGG R02222.
- H2O + oleoyl-CoA(4-) <-> H(+) + CoA + oleate in the intracellular. Oleoyl-CoA hydrolase (EC 3.1.2.-, 3.1.2.2, 3.1.2.20), encoded by A1S_3090 or A1S_0985. KEGG R08176.
- H2O + (2E)-Octadecenoyl-[acp] <-> 3-Hydroxyoctadecanoyl-[acp] in the intracellular. R07764 (EC 4.2.1.134), encoded by A1S_1966. KEGG R07764.
- H(+) + 3-Oxostearoyl-[acp] + NADPH <-> 3-Hydroxyoctadecanoyl-[acp] + NADP(+) in the intracellular. R07763 (EC 1.1.1.100), encoded by A1S_0524 or A1S_0818 or A1S_1409 or A1S_1858 or A1S_2061. KEGG R07763.
- H(+) + 3-oxooctadecanoyl-CoA(4-) + NADPH <-> 3-hydroxyoctadecanoyl-CoA(4-) + NADP(+) in the intracellular. R07759 (EC 1.1.1.-, 1.1.1.211, 1.1.1.330), encoded by A1S_0524 or A1S_0818 or A1S_1409 or A1S_1858 or A1S_2061. KEGG R07759.
- H2O + trans-2-octadecenoyl-CoA(4-) <-> 3-hydroxyoctadecanoyl-CoA(4-) in the intracellular. R07760 (EC 4.2.1.-, 4.2.1.134, 4.2.1.17, 4.2.1.74), no gene assigned. KEGG R07760.
- CO(2) + 3-Oxostearoyl-[acp] + holo-[acyl-carrier protein] <-> carboxyacetyl-[acyl-carrier protein] + palmitoyl-[acyl-carrier protein] in the intracellular. R07762 (EC 2.3.1.179, 2.3.1.199, 2.3.1.41), encoded by A1S_0525 or A1S_0080 or A1S_0522 or A1S_0863. KEGG R07762.
- H2O + (2E,6Z,9Z,12Z,15Z,18Z)-Tetracosahexa-2,6,9,12,15,18-enoyl-CoA <-> (6Z,9Z,12Z,15Z,18Z)-3-Hydroxytetracosapenta-6,9,12,15,18-enoyl-CoA in the intracellular. R07951 (EC 4.2.1.-), encoded by A1S_2854. KEGG R07951.
- H2O + (13Z,16Z)-Docosadi-13,16-enoyl-CoA <-> 2 H(+) + CoA + 13,16-Docosadienoic acid in the intracellular. R08273 (EC 3.1.2.-), encoded by A1S_0933 or A1S_3231. KEGG R08273.
- H2O + palmitoyl-CoA <-> H(+) + palmitate + CoA in the intracellular. Palmitoyl-CoA hydrolase (EC 3.1.2.2, 3.1.2.22), encoded by A1S_2947 or A1S_3090 or A1S_0985 or A1S_1815 or MetaCyc_GI0Q_921_MONOMER. KEGG R01274.
- H2O + stearoyl-CoA(4-) <-> H(+) + CoA + stearate in the intracellular. Stearoyl-CoA hydrolase (EC 3.1.2.2, 3.1.2.20), encoded by A1S_3090 or A1S_0985. KEGG R08174.
- H(+) + CoA + nervonate <-> (Z)-15-tetracosenoyl-CoA + H2O in the intracellular. R08188 (EC 3.1.2.-), encoded by A1S_0933 or A1S_3231. KEGG R08188.
- H(+) + erucate + CoA <-> (13Z)-docos-13-enoyl-CoA + H2O in the intracellular. R08187 (EC 3.1.2.-), encoded by A1S_0933 or A1S_3231. KEGG R08187.
- H(+) + CoA + gondoate <-> (11Z)-eicos-11-enoyl-CoA + H2O in the intracellular. R08186 (EC 3.1.2.-), encoded by A1S_0933 or A1S_3231. KEGG R08186.
- H(+) + CoA + lignocerate <-> tetracosanoyl-CoA + H2O in the intracellular. R08185 (EC 3.1.2.-), encoded by A1S_0933 or A1S_3231. KEGG R08185.
- H(+) + CoA + behenate <-> behenoyl-CoA + H2O in the intracellular. R08184 (EC 3.1.2.-), encoded by A1S_0933 or A1S_3231. KEGG R08184.
- H2O + (7Z,10Z,13Z,16Z)-Docosatetraenoyl-CoA <-> 2 H(+) + CoA + adrenic acid in the intracellular. R08191 (EC 3.1.2.-), encoded by A1S_0933 or A1S_3231. KEGG R08191.
- H2O + (11Z,14Z)-icosa-11,14-dienoyl-CoA <-> H(+) + eicosadienoate + CoA in the intracellular. R08190 (EC 3.1.2.-), encoded by A1S_0933 or A1S_3231. KEGG R08190.
- H2O + (7Z,10Z,13Z,16Z,19Z)-Docosapentaenoyl-CoA <-> 2 H(+) + CoA + all-cis-7,10,13,16,19-docosapentaenoate in the intracellular. R08189 (EC 3.1.2.-), encoded by A1S_0933 or A1S_3231. KEGG R08189.
- H2O + eicosatrienoyl-CoA <-> H(+) + CoA + eicosatrienoate in the intracellular. R08192 (EC 3.1.2.-), encoded by A1S_0933 or A1S_3231. KEGG R08192.
- H2O + (2E,6Z,9Z,12Z,15Z,18Z,21Z)-Tetracosahepta-2,6,9,12,15,18,21-enoyl- CoA <-> (6Z,9Z,12Z,15Z,18Z,21Z)-3-Hydroxytetracosahexa-6,9,12,15,18,21- enoyl-CoA in the intracellular. R07935 (EC 4.2.1.-, 4.2.1.74), encoded by A1S_2854. KEGG R07935.